One subsystem of output_orthofinder_from_ec042 (PaulineGHG/aucomana), a genome-scale metabolic model of an organism or community that the file does not name: 6 reactions and 5 genes.

- a [TusA sulfur-carrier protein]-S-sulfanyl-L-cysteine + a [TusD]-L-cysteine → a [TusA]-L-cysteine + a [TusD sulfur-carrier protein]-S-sulfanyl-L-cysteine in the cytosol. tRNA 2-thiouridine synthesizin protein D (sulfurtransferase), encoded by c4119.
- L-cysteine + an [L-cysteine desulfurase]-L-cysteine → L-alanine + an [L-cysteine desulfurase]-S-sulfanyl-L-cysteine in the cytosol. cysteine desulfurase, encoded by (c2075) or (c3056).
- S-adenosyl-L-methionine + a 5-(aminomethyl)-2-thiouridine34 in tRNA → S-adenosyl-L-homocysteine + a 5-[(methylamino)methyl]-2-thiouridine34 in tRNA + H+ in the cytosol. tRNA (5-methylaminomethyl-2-thiouridylate)-methyltransferase, encoded by c1512.
- geranyl diphosphate + a 5-[(methylamino)methyl]-2-thiouridine34 in tRNA → a 5-methylaminomethyl-2-(S-geranyl)thiouridine34 in tRNA + diphosphate in the cytosol. tRNA 2-selenouridine synthase, encoded by c0618.
- a 5-methylaminomethyl-2-(S-geranyl)thiouridine34 in tRNA + selenophosphate → (2E)-3,7-dimethylocta-2,6-diene-1-thiol + a 5-methylaminomethyl-2-(Se-phospho)selenouridine34 in tRNA in the cytosol. tRNA 2-selenouridine synthase, encoded by c0618.
- a 5-methylaminomethyl-2-(Se-phospho)selenouridine34 in tRNA + H2O → a 5-methylaminomethyl-2-selenouridine34 in tRNA + phosphate in the cytosol. tRNA 2-selenouridine synthase, encoded by c0618.

Genes: c4119, c0618, c2075, c3056, c1512

Subsystem: tRNA-uridine 2-thiolation and selenation (bacteria)